Pathway: Biosynthesis of secondary metabolites - Haemophilus ducreyi (part 2 of 2)
KEGG pathway hdu01110
Organism: Haemophilus ducreyi (Prokaryotes > Bacteria > other Gammaproteobacteria > Haemophilus)
Genes are placed on KEGG's reference pathway by orthology. The organism may not use every step.

Further reactions:
- Acetyl-CoA <=> Malonyl-CoA. ATP + Acetyl-CoA + HCO3- <=> ADP + Orthophosphate + Malonyl-CoA (R00742, EC 6.4.1.2). Catalysed by acetyl-CoA carboxylase, biotin carboxylase subunit: accC (HD_0635); acetyl-CoA carboxylase carboxyl transferase subunit alpha: accA (HD_0051); acetyl-CoA carboxylase carboxyl transferase subunit beta: accD (HD_1466); acetyl-CoA carboxylase biotin carboxyl carrier protein: accB (HD_0634).
- Malonyl-CoA <=> Dodecanoyl-[acyl-carrier protein]. Malonyl-CoA + Acetyl-CoA <=> Dodecanoyl-[acyl-carrier protein] (R11671). Catalysed by 3-oxoacyl-[acyl-carrier protein] reductase: fabG (HD_0708); enoyl-[acyl-carrier protein] reductase I: fabI (HD_1266); [acyl-carrier-protein] S-malonyltransferase: fabD.
- L-Aspartate <=> Oxaloacetate. L-Aspartate + 2-Oxoglutarate <=> Oxaloacetate + L-Glutamate (R00355, EC 2.6.1.1). Catalysed by aspartate aminotransferase: aspC.
- Oxaloacetate <=> Phosphoenolpyruvate. ATP + Oxaloacetate <=> ADP + Phosphoenolpyruvate + CO2 (R00341, EC 4.1.1.49). Catalysed by phosphoenolpyruvate carboxykinase (ATP): pckA (HD_1331).
- Pyruvate <=> Phosphoenolpyruvate. ATP + Pyruvate <=> ADP + Phosphoenolpyruvate (R00200, EC 2.7.1.40). Catalysed by pyruvate kinase: pykA (HD_0446).
- Pyruvate <=> Acetyl-CoA. Pyruvate + CoA + NAD+ <=> Acetyl-CoA + CO2 + NADH + H+ (R00209, EC 1.2.1.104). Catalysed by pyruvate dehydrogenase E1 component: aceE (HD_1625); dihydrolipoyl dehydrogenase: lpdA; pyruvate dehydrogenase E2 component (dihydrolipoyllysine-residue acetyltransferase): aceF (HD_1624).
- 4-Coumarate <=> 4-Hydroxystyrene. 4-Coumarate <=> 4-Hydroxystyrene + CO2 (R02952, EC 4.1.1.102). Catalysed by flavin prenyltransferase: ubiX.
- L-Tyrosine <=> 3-(4-Hydroxyphenyl)pyruvate. L-Tyrosine + 2-Oxoglutarate <=> 3-(4-Hydroxyphenyl)pyruvate + L-Glutamate (R00734, EC 2.6.1.1). Catalysed by aspartate aminotransferase: aspC.
- Dimethylallyl diphosphate <=> tRNA containing 6-isopentenyladenosine. Dimethylallyl diphosphate + tRNA adenine <=> Diphosphate + tRNA containing 6-isopentenyladenosine (R01122, EC 2.5.1.75). Catalysed by tRNA dimethylallyltransferase: miaA (HD_0742).
- Dimethylallyl diphosphate <=> 1-Hydroxy-2-methyl-2-butenyl 4-diphosphate. Dimethylallyl diphosphate + 2 Oxidized ferredoxin + H2O <=> 1-Hydroxy-2-methyl-2-butenyl 4-diphosphate + 2 Reduced ferredoxin + 2 H+ (R08210, EC 1.17.7.4). Catalysed by 4-hydroxy-3-methylbut-2-en-1-yl diphosphate reductase: ispH.
- 2-Oxoglutarate <=> Succinyl-CoA. 2-Oxoglutarate + CoA + NAD+ <=> Succinyl-CoA + CO2 + NADH + H+ (R08549, EC 1.2.1.105). Catalysed by 2-oxoglutarate dehydrogenase E1 component: sucA (HD_1336); dihydrolipoyl dehydrogenase: lpdA; 2-oxoglutarate dehydrogenase E2 component (dihydrolipoamide succinyltransferase): sucB (HD_1334).
- L-Glutamate <=> N-Acetyl-L-glutamate. Acetyl-CoA + L-Glutamate <=> CoA + N-Acetyl-L-glutamate (R00259, EC 2.3.1.1). Catalysed by amino-acid N-acetyltransferase: argA (HD_1384).
- N-Acetyl-L-glutamate <=> N-Acetyl-L-glutamate 5-phosphate. ATP + N-Acetyl-L-glutamate <=> ADP + N-Acetyl-L-glutamate 5-phosphate (R02649, EC 2.7.2.8). Catalysed by acetylglutamate kinase: argB (HD_0891).
- L-Glutamate + L-Aspartate 4-semialdehyde <=> 2-Oxoglutarate + L-2,4-Diaminobutanoate (R06977, EC 2.6.1.76). Catalysed by diaminobutyrate-2-oxoglutarate transaminase: dat (HD_0729).
- Links L-2,4-Diaminobutanoate and 1,3-Diaminopropane. L-2,4-Diaminobutanoate <=> 1,3-Diaminopropane + CO2 (R07650, EC 4.1.1.86). Catalysed by L-2,4-diaminobutyrate decarboxylase: ddc (HD_0726).
- Heme <=> Biliverdin-IX-delta. Heme + 3 Reduced acceptor + 3 Oxygen <=> Biliverdin-IX-delta + CO + Fe2+ + 3 Acceptor + 3 H2O (R11816, EC 1.14.99.58). Catalysed by heme oxygenase (biliverdin-IX-beta and delta-forming): hugZ (HD_0620).
- 3-Phospho-D-glycerate <=> 3-Phospho-D-glyceroyl phosphate. ATP + 3-Phospho-D-glycerate <=> ADP + 3-Phospho-D-glyceroyl phosphate (R01512, EC 2.7.2.3). Catalysed by phosphoglycerate kinase: pgk (HD_0865).
- L-Serine <=> Pyruvate. L-Serine <=> Pyruvate + Ammonia (R00220, EC 4.3.1.17). Catalysed by L-serine dehydratase: sdaA (HD_1142).
- O-Phospho-L-serine <=> 3-Phosphonooxypyruvate. O-Phospho-L-serine + 2-Oxoglutarate <=> 3-Phosphonooxypyruvate + L-Glutamate (R04173, EC 2.6.1.52). Catalysed by phosphoserine aminotransferase: serC (HD_1382).
- 2-Phospho-D-glycerate <=> Phosphoenolpyruvate. 2-Phospho-D-glycerate <=> Phosphoenolpyruvate + H2O (R00658, EC 4.2.1.11). Catalysed by enolase 1/2/3: eno (HD_0477).
- 2-Phospho-D-glycerate <=> 3-Phospho-D-glycerate (R01518, EC 5.4.2.11). Catalysed by 2,3-bisphosphoglycerate-dependent phosphoglycerate mutase: gpmA (HD_1659).
- Ammonia <=> L-Glutamine. L-Glutamine + H2O <=> L-Glutamate + Ammonia (R00256, EC 6.3.5.5). Catalysed by carbamoyl-phosphate synthase large subunit: carB; carbamoyl-phosphate synthase small subunit: carA.
- CDP-diacylglycerol <=> Phosphatidylserine. CDP-diacylglycerol + L-Serine <=> CMP + Phosphatidylserine (R01800, EC 2.7.8.8). Catalysed by CDP-diacylglycerol---serine O-phosphatidyltransferase: pssA (HD_0271).
- Phosphatidylserine <=> Phosphatidylethanolamine. Phosphatidylserine <=> Phosphatidylethanolamine + CO2 (R02055, EC 4.1.1.65). Catalysed by phosphatidylserine decarboxylase: psd (HD_0649).
- Phosphatidate <=> CDP-diacylglycerol. CTP + Phosphatidate <=> Diphosphate + CDP-diacylglycerol (R01799, EC 2.7.7.41). Catalysed by phosphatidate cytidylyltransferase: cdsA (HD_1193).
- Phosphatidate <=> 1-Acyl-sn-glycerol 3-phosphate. Phosphatidate + CoA <=> 1-Acyl-sn-glycerol 3-phosphate + Acyl-CoA (R02241, EC 2.3.1.51). Catalysed by 1-acyl-sn-glycerol-3-phosphate acyltransferase: plsC (HD_0049).
- 1,2-Diacyl-sn-glycerol <=> Phosphatidate. ATP + 1,2-Diacyl-sn-glycerol <=> ADP + Phosphatidate (R02240, EC 2.7.1.107). Catalysed by diacylglycerol kinase (ATP): dgkA (HD_1253).
- ADP <=> ATP. ATP + NDP <=> ADP + Nucleoside triphosphate (R00331, EC 2.7.4.6). Catalysed by nucleoside-diphosphate kinase: ndk (HD_1053).
- N-Acetyl-L-glutamate 5-semialdehyde <=> N-Acetyl-L-glutamate 5-phosphate. N-Acetyl-L-glutamate 5-semialdehyde + Orthophosphate + NADP+ <=> N-Acetyl-L-glutamate 5-phosphate + NADPH + H+ (R03443, EC 1.2.1.38). Catalysed by N-acetyl-gamma-glutamyl-phosphate reductase: argC (HD_0890).
- sn-Glycerol 3-phosphate <=> Glycerone phosphate. sn-Glycerol 3-phosphate + NAD+ <=> Glycerone phosphate + NADH + H+ (R00842, EC 1.1.1.94). Catalysed by glycerol-3-phosphate dehydrogenase (NAD(P)+): gpsA (HD_0660).
- sn-Glycerol 3-phosphate <=> Glycerone phosphate. sn-Glycerol 3-phosphate + NADP+ <=> Glycerone phosphate + NADPH + H+ (R00844, EC 1.1.1.94). Catalysed by glycerol-3-phosphate dehydrogenase (NAD(P)+): gpsA.
- sn-Glycerol 3-phosphate <=> Glycerone phosphate. sn-Glycerol 3-phosphate + FAD <=> Glycerone phosphate + FADH2 (R00848, EC 1.1.5.3). Catalysed by glycerol-3-phosphate dehydrogenase: glpA (HD_1157); glycerol-3-phosphate dehydrogenase subunit B: glpB (HD_1158); glycerol-3-phosphate dehydrogenase subunit C: glpC (HD_1160).
- sn-Glycerol 3-phosphate <=> 1-Acyl-sn-glycerol 3-phosphate. sn-Glycerol 3-phosphate + Acyl-CoA <=> 1-Acyl-sn-glycerol 3-phosphate + CoA (R00851, EC 2.3.1.15). Catalysed by glycerol-3-phosphate O-acyltransferase: plsB (HD_0546).
- sn-Glycerol 3-phosphate <=> 1-Acyl-sn-glycerol 3-phosphate. Acyl phosphate + sn-Glycerol 3-phosphate <=> 1-Acyl-sn-glycerol 3-phosphate + Orthophosphate (R12241, EC 2.3.1.275). Catalysed by acyl phosphate:glycerol-3-phosphate acyltransferase: HD_0977.
- D-Ribulose 5-phosphate <=> D-Xylulose 5-phosphate (R01529, EC 5.1.3.1). Catalysed by ribulose-phosphate 3-epimerase: rpe (HD_1929).
- 2-Polyprenyl-6-methoxy-1,4-benzoquinone <=> 2-Polyprenyl-3-methyl-6-methoxy-1,4-benzoquinone. 2-Polyprenyl-6-methoxy-1,4-benzoquinone + S-Adenosyl-L-methionine <=> 2-Polyprenyl-3-methyl-6-methoxy-1,4-benzoquinone + S-Adenosyl-L-homocysteine (R08774). Catalysed by demethylmenaquinone methyltransferase / 2-methoxy-6-polyprenyl-1,4-benzoquinol methylase: ubiE.
- 2-Polyprenyl-3-methyl-6-methoxy-1,4-benzoquinone <=> 2-Polyprenyl-3-methyl-5-hydroxy-6-methoxy-1,4-benzoquinone. 2-Polyprenyl-3-methyl-6-methoxy-1,4-benzoquinone + Reduced acceptor + Oxygen <=> 2-Polyprenyl-3-methyl-5-hydroxy-6-methoxy-1,4-benzoquinone + Acceptor + H2O (R08775, EC 1.14.13.-). Catalysed by 3-demethoxyubiquinol 3-hydroxylase: ubiF.
- D-Fructose 6-phosphate <=> D-Fructose 1,6-bisphosphate. ATP + D-Fructose 6-phosphate <=> ADP + D-Fructose 1,6-bisphosphate (R00756, EC 2.7.1.11). Catalysed by 6-phosphofructokinase 1: pfkA (HD_0465).
- D-Fructose 1,6-bisphosphate <=> Glycerone phosphate + D-Glyceraldehyde 3-phosphate (R01068, EC 4.1.2.13). Catalysed by fructose-bisphosphate aldolase, class II: fbaA (HD_0864).
- D-Glyceraldehyde 3-phosphate <=> Glycerone phosphate (R01015, EC 5.3.1.1). Catalysed by triosephosphate isomerase (TIM): tpiA (HD_0762).
- D-Glyceraldehyde 3-phosphate <=> 3-Phospho-D-glyceroyl phosphate. D-Glyceraldehyde 3-phosphate + Orthophosphate + NAD+ <=> 3-Phospho-D-glyceroyl phosphate + NADH + H+ (R01061, EC 1.2.1.12). Catalysed by glyceraldehyde 3-phosphate dehydrogenase (phosphorylating): gapA (HD_1291).
- D-Glyceraldehyde 3-phosphate + D-Fructose 6-phosphate <=> D-Erythrose 4-phosphate + D-Xylulose 5-phosphate. D-Fructose 6-phosphate + D-Glyceraldehyde 3-phosphate <=> D-Erythrose 4-phosphate + D-Xylulose 5-phosphate (R01067, EC 2.2.1.1). Catalysed by transketolase: tktA (HD_1723).
- D-Glyceraldehyde 3-phosphate + Sedoheptulose 7-phosphate <=> D-Xylulose 5-phosphate + D-Ribose 5-phosphate. Sedoheptulose 7-phosphate + D-Glyceraldehyde 3-phosphate <=> D-Ribose 5-phosphate + D-Xylulose 5-phosphate (R01641, EC 2.2.1.1). Catalysed by transketolase: tktA.
- D-Ribose 5-phosphate <=> 5-Phospho-alpha-D-ribose 1-diphosphate. ATP + D-Ribose 5-phosphate <=> AMP + 5-Phospho-alpha-D-ribose 1-diphosphate (R01049, EC 2.7.6.1). Catalysed by ribose-phosphate pyrophosphokinase: prsA (HD_1627).
- D-Ribose 5-phosphate <=> D-Ribulose 5-phosphate (R01056, EC 5.3.1.6). Catalysed by ribose 5-phosphate isomerase A: rpiA (HD_0199).
- D-Glyceraldehyde 3-phosphate + Sedoheptulose 7-phosphate <=> D-Erythrose 4-phosphate + D-Fructose 6-phosphate. Sedoheptulose 7-phosphate + D-Glyceraldehyde 3-phosphate <=> D-Erythrose 4-phosphate + D-Fructose 6-phosphate (R08575, EC 2.2.1.2). Catalysed by transaldolase: tal (HD_0310).
- D-Fructose 6-phosphate <=> D-Fructose 1,6-bisphosphate. D-Fructose 1,6-bisphosphate + H2O <=> D-Fructose 6-phosphate + Orthophosphate (R00762, EC 3.1.3.11). Catalysed by fructose-1,6-bisphosphatase I: fbp (HD_0702).
- 2-Oxoadipate <=> Glutaryl-CoA. 2-Oxoadipate + CoA + NAD+ <=> Glutaryl-CoA + CO2 + NADH + H+ (R01933, EC 1.2.1.-). Catalysed by dihydrolipoyl dehydrogenase: lpdA; 2-oxoglutarate dehydrogenase E2 component (dihydrolipoamide succinyltransferase): sucB.
- (S)-Malate <=> Oxaloacetate. (S)-Malate + Quinone <=> Oxaloacetate + Hydroquinone (R00361, EC 1.1.5.4). Catalysed by malate dehydrogenase (quinone): mqo (HD_0165).
- (S)-Malate <=> Fumarate. (S)-Malate <=> Fumarate + H2O (R01082, EC 4.2.1.2). Catalysed by fumarate hydratase, class II: fumC (HD_1986).
- alpha-D-Glucose 6-phosphate <=> beta-D-Glucose 6-phosphate (R02739, EC 5.3.1.9). Catalysed by glucose-6-phosphate isomerase: pgi (HD_0418).
- beta-D-Glucose 6-phosphate <=> D-Glucono-1,5-lactone 6-phosphate. beta-D-Glucose 6-phosphate + NADP+ <=> D-Glucono-1,5-lactone 6-phosphate + NADPH + H+ (R02736, EC 1.1.1.363, 1.1.1.49). Catalysed by glucose-6-phosphate 1-dehydrogenase: zwf (HD_0838).
- D-Glucono-1,5-lactone 6-phosphate <=> 6-Phospho-D-gluconate. D-Glucono-1,5-lactone 6-phosphate + H2O <=> 6-Phospho-D-gluconate (R02035, EC 3.1.1.31). Catalysed by 6-phosphogluconolactonase: pgl (HD_0836).
- 6-Phospho-D-gluconate <=> D-Ribulose 5-phosphate. 6-Phospho-D-gluconate + NADP+ <=> D-Ribulose 5-phosphate + CO2 + NADPH + H+ (R01528, EC 1.1.1.44). Catalysed by 6-phosphogluconate dehydrogenase: gnd (HD_0833).
- 6-Phospho-D-gluconate <=> D-Ribulose 5-phosphate. 6-Phospho-D-gluconate + NAD+ <=> D-Ribulose 5-phosphate + CO2 + NADH + H+ (R10221, EC 1.1.1.343). Catalysed by 6-phosphogluconate dehydrogenase: gnd.
- beta-D-Glucose 6-phosphate <=> D-Glucono-1,5-lactone 6-phosphate. beta-D-Glucose 6-phosphate + NAD+ <=> D-Glucono-1,5-lactone 6-phosphate + NADH + H+ (R10907, EC 1.1.1.363). Catalysed by glucose-6-phosphate 1-dehydrogenase: zwf.
- alpha-D-Glucose 6-phosphate <=> beta-D-Fructose 6-phosphate (R02740, EC 5.3.1.9). Catalysed by glucose-6-phosphate isomerase: pgi.
- alpha-D-Glucose 6-phosphate <=> D-Fructose 6-phosphate (R13199, EC 5.3.1.9). Catalysed by glucose-6-phosphate isomerase: pgi.
- D-Glucose 6-phosphate <=> D-Fructose 6-phosphate (R00771, EC 5.3.1.9). Catalysed by glucose-6-phosphate isomerase: pgi.
- 1D-myo-Inositol 3-phosphate <=> myo-Inositol. 1D-myo-Inositol 3-phosphate + H2O <=> myo-Inositol + Orthophosphate (R01187, EC 3.1.3.25). Catalysed by myo-inositol-1(or 4)-monophosphatase: suhB (HD_0440).
- Succinate <=> Fumarate. Quinone + Succinate <=> Hydroquinone + Fumarate (R02164, EC 1.3.5.1). Catalysed by succinate dehydrogenase flavoprotein subunit: frdA (HD_0030); succinate dehydrogenase iron-sulfur subunit: frdB (HD_0032); succinate dehydrogenase subunit C: frdC (HD_0033); succinate dehydrogenase subunit D: frdD (HD_0034).
- Aminofructose 6-phosphate <=> Iminoerythrose 4-phosphate. Aminofructose 6-phosphate + D-Ribose 5-phosphate <=> Iminoerythrose 4-phosphate + Sedoheptulose 7-phosphate (R06590, EC 2.2.1.1). Catalysed by transketolase: tktA.
- AMP <=> ADP. ATP + AMP <=> 2 ADP (R00127, EC 2.7.4.3). Catalysed by adenylate kinase: adk (HD_0826).
- IMP <=> 1-(5'-Phosphoribosyl)-5-formamido-4-imidazolecarboxamide. IMP + H2O <=> 1-(5'-Phosphoribosyl)-5-formamido-4-imidazolecarboxamide (R01127, EC 3.5.4.10). Catalysed by phosphoribosylaminoimidazolecarboxamide formyltransferase / IMP cyclohydrolase: purH (HD_1703).
- IMP <=> Xanthosine 5'-phosphate. IMP + NAD+ + H2O <=> Xanthosine 5'-phosphate + NADH + H+ (R01130, EC 1.1.1.205). Catalysed by IMP dehydrogenase: guaB (HD_1503).
- Xanthosine 5'-phosphate <=> Xanthine. Xanthosine 5'-phosphate + Diphosphate <=> Xanthine + 5-Phospho-alpha-D-ribose 1-diphosphate (R02142, EC 2.4.2.22, 2.4.2.8). Catalysed by hypoxanthine phosphoribosyltransferase: hpt (HD_1399); xanthine phosphoribosyltransferase: gpt (HD_1831).
- Xanthosine 5'-phosphate <=> Xanthosine. Xanthosine 5'-phosphate + H2O <=> Xanthosine + Orthophosphate (R02719, EC 3.1.3.5). Catalysed by 5'/3'-nucleotidase: surE (HD_0758).
- Xanthosine <=> Xanthine. Xanthosine + Orthophosphate <=> Xanthine + alpha-D-Ribose 1-phosphate (R02297, EC 2.4.2.1). Catalysed by purine-nucleoside phosphorylase: deoD (HD_0889).
- L-Asparagine <=> L-Aspartate. ATP + L-Aspartate + Ammonia <=> AMP + Diphosphate + L-Asparagine (R00483, EC 6.3.1.1). Catalysed by aspartate--ammonia ligase: asnA (HD_1913).
- L-Asparagine <=> L-Aspartate. L-Asparagine + H2O <=> L-Aspartate + Ammonia (R00485, EC 3.5.1.1). Catalysed by L-asparaginase: ansB (HD_0372).
- N-Acetylornithine <=> L-Ornithine. N-Acetylornithine + H2O <=> Acetate + L-Ornithine (R00669, EC 3.5.1.16). Catalysed by acetylornithine deacetylase: argE (HD_0566).
- N-Acetylornithine <=> N-Acetyl-L-glutamate 5-semialdehyde. N-Acetylornithine + 2-Oxoglutarate <=> N-Acetyl-L-glutamate 5-semialdehyde + L-Glutamate (R02283, EC 2.6.1.11). Catalysed by acetylornithine/N-succinyldiaminopimelate aminotransferase: argD (HD_0892).
- 2-(Formamido)-N1-(5'-phosphoribosyl)acetamidine <=> Aminoimidazole ribotide. ATP + 2-(Formamido)-N1-(5'-phosphoribosyl)acetamidine <=> ADP + Orthophosphate + Aminoimidazole ribotide (R04208, EC 6.3.3.1). Catalysed by phosphoribosylformylglycinamidine cyclo-ligase: purM (HD_0561).
- Aminoimidazole ribotide <=> 5-Carboxyamino-1-(5-phospho-D-ribosyl)imidazole. ATP + Aminoimidazole ribotide + HCO3- <=> ADP + Orthophosphate + 5-Carboxyamino-1-(5-phospho-D-ribosyl)imidazole (R07404, EC 6.3.4.18). Catalysed by 5-(carboxyamino)imidazole ribonucleotide synthase: HD_1421, HD_1423.
- 5-Carboxyamino-1-(5-phospho-D-ribosyl)imidazole <=> 1-(5-Phospho-D-ribosyl)-5-amino-4-imidazolecarboxylate (R07405, EC 5.4.99.18). Catalysed by 5-(carboxyamino)imidazole ribonucleotide mutase: purE (HD_1424).
- 1-(5'-Phosphoribosyl)-5-amino-4-(N-succinocarboxamide)-imidazole <=> 1-(5'-Phosphoribosyl)-5-amino-4-imidazolecarboxamide. 1-(5'-Phosphoribosyl)-5-amino-4-(N-succinocarboxamide)-imidazole <=> Fumarate + 1-(5'-Phosphoribosyl)-5-amino-4-imidazolecarboxamide (R04559, EC 4.3.2.2). Catalysed by adenylosuccinate lyase: purB (HD_1649).
- 1-(5'-Phosphoribosyl)-5-amino-4-imidazolecarboxamide <=> 1-(5'-Phosphoribosyl)-5-formamido-4-imidazolecarboxamide. 10-Formyltetrahydrofolate + 1-(5'-Phosphoribosyl)-5-amino-4-imidazolecarboxamide <=> Tetrahydrofolate + 1-(5'-Phosphoribosyl)-5-formamido-4-imidazolecarboxamide (R04560, EC 2.1.2.3). Catalysed by phosphoribosylaminoimidazolecarboxamide formyltransferase / IMP cyclohydrolase: purH.
- 5'-Phosphoribosylglycinamide <=> 5'-Phosphoribosyl-N-formylglycinamide. Formate + ATP + 5'-Phosphoribosylglycinamide <=> ADP + Orthophosphate + 5'-Phosphoribosyl-N-formylglycinamide (R06974, EC 6.3.1.21). Catalysed by phosphoribosylglycinamide formyltransferase 2: purT (HD_0548).
- 2-Octaprenyl-6-methoxy-1,4-benzoquinone <=> 2-Octaprenyl-3-methyl-6-methoxy-1,4-benzoquinone. 2-Octaprenyl-6-methoxy-1,4-benzoquinone + S-Adenosyl-L-methionine <=> 2-Octaprenyl-3-methyl-6-methoxy-1,4-benzoquinone + S-Adenosyl-L-homocysteine (R04990). Catalysed by demethylmenaquinone methyltransferase / 2-methoxy-6-polyprenyl-1,4-benzoquinol methylase: ubiE.
- 2-Octaprenyl-3-methyl-5-hydroxy-6-methoxy-1,4-benzoquinone <=> Ubiquinone-8. 2-Octaprenyl-3-methyl-5-hydroxy-6-methoxy-1,4-benzoquinone + S-Adenosyl-L-methionine <=> Ubiquinone-8 + S-Adenosyl-L-homocysteine (R05614, EC 2.1.1.64). Catalysed by 2-polyprenyl-6-hydroxyphenyl methylase / 3-demethylubiquinone-9 3-methyltransferase: ubiG.
- UDP-glucose <=> D-Glucose 1-phosphate. UTP + D-Glucose 1-phosphate <=> Diphosphate + UDP-glucose (R00289, EC 2.7.7.9). Catalysed by UTP--glucose-1-phosphate uridylyltransferase: galU (HD_1431).
- Enzyme N6-(dihydrolipoyl)lysine + NAD+ <=> Enzyme N6-(lipoyl)lysine + NADH + H+ (R07618, EC 1.8.1.4). Catalysed by dihydrolipoyl dehydrogenase: lpdA.

Other genes on the map:
- glpE (HD_0330): thiosulfate sulfurtransferase [K02439; EC 2.8.1.1]
- plsX (HD_0773): fatty acid/phospholipid synthesis protein [K03621; EC 2.3.1.274]

Modules complete in this genome:
- Cysteine biosynthesis, serine => cysteine (M00021)
- Shikimate pathway, phosphoenolpyruvate + erythrose-4P => chorismate (M00022)
- Menaquinone biosynthesis, chorismate (+ polyprenyl-PP) => menaquinol (M00116)
